AGORA2 Staphylococcus epidermidis 41tr: Naphthalene degradation
Organism: Staphylococcus epidermidis 41tr
3 reactions and 1 gene.

reaction | equation | compartment | EC | gene rule | PMID
HSNOOX: salicylate,NADH:oxygen oxidoreductase | 4-Hydroxymethylsalicylate + 2 H+ + NADH + O2 -> 4-Hydroxymethylcatechol + CO2 + H2O + NAD+ | cytosol | 1.14.13.1 | H700_RS10595 | -
MCREAOOX: salicylate,NADH:oxygen oxidoreductase | 2 H+ + m-Cresotic acid + NADH + O2 -> 4-Methylcatechol + CO2 + H2O + NAD+ | cytosol | 1.14.13.1 | H700_RS10595 | -
SNOOX: salicylate,NADH:oxygen oxidoreductase | 3-Methylsalicylate + 2 H+ + NADH + O2 -> 3-Methylcatechol + CO2 + H2O + NAD+ | cytosol | 1.14.13.1 | H700_RS10595 | -